Pathway: Chloroalkane and chloroalkene degradation - Mannheimia haemolytica 89010807N
KEGG pathway mhaq00625
Organism: Mannheimia haemolytica 89010807N (Prokaryotes > Bacteria > other Gammaproteobacteria > Mannheimia)
Genes are placed on KEGG's reference pathway by orthology. The organism may not use every step.
Class: Metabolism > Xenobiotics biodegradation and metabolism

## Reactions
trans-3-Chloro-2-propene-1-ol => trans-3-Chloroallyl aldehyde. trans-3-Chloro-2-propene-1-ol + NAD+ <=> trans-3-Chloroallyl aldehyde + NADH + H+ (R05233, EC 1.1.1.1). Catalysed by acetaldehyde dehydrogenase / alcohol dehydrogenase: WC39_04250.
cis-3-Chloro-2-propene-1-ol => cis-3-Chloroallyl aldehyde. cis-3-Chloro-2-propene-1-ol + NAD+ <=> cis-3-Chloroallyl aldehyde + NADH + H+ (R05234, EC 1.1.1.1). Catalysed by acetaldehyde dehydrogenase / alcohol dehydrogenase: WC39_04250.
